Path2Models BMID000000141036: Folate biosynthesis
Organism: Nocardia cyriacigeorgica (strain GUH-2)
22 reactions and 14 genes.
The model assigns no subsystems; reactions are grouped by the KEGG pathway of their KEGG reaction, so a group may be only a fragment of its pathway. Arrows are two-way because the pipeline did not curate directions.

reaction | equation | compartment | EC | gene rule | PMID
dihydrofolate:NAD+ oxidoreductase | H(+) + NADH(2-) + folate ⇌ dihydrofolate(2-) + NAD(+) | intracellular | 1.5.1.3 | NOCYR_4788 | -
5,6,7,8-tetrahydrofolate:NAD+ oxidoreductase | H(+) + NADH(2-) + dihydrofolate(2-) ⇌ (6S)-5,6,7,8-tetrahydrofolate + NAD(+) | intracellular | 1.5.1.3 | NOCYR_4788 | -
5,6,7,8-tetrahydrofolate:NAD+ oxidoreductase | 2 H(+) + 2 NADH(2-) + folate ⇌ (6S)-5,6,7,8-tetrahydrofolate + 2 NAD(+) | intracellular | 1.5.1.3 | NOCYR_4788 | -
5,6,7,8-tetrahydrofolate:NADP+ oxidoreductase | H(+) + dihydrofolate(2-) + NADPH ⇌ NADP(+) + (6S)-5,6,7,8-tetrahydrofolate | intracellular | 1.5.1.3 | NOCYR_4788 | -
dihydrofolate:NADP+ oxidoreductase | H(+) + NADPH + folate ⇌ dihydrofolate(2-) + NADP(+) | intracellular | 1.5.1.3 | NOCYR_4788 | -
7,8-dihydropteroate:L-glutamate ligase (ADP-forming) | H(+) + dihydrofolate(2-) + ADP + phosphate ⇌ ATP + L-glutamate + 7,8-dihydropteroate | intracellular | 6.3.2.12, 6.3.2.17 | NOCYR_1411 | -
2-amino-4-hydroxy-6-hydroxymethyl-7,8-dihydropteridine-diphosphate:4-aminobenzoate 2-amino-4-hydroxydihydropteridine-6-methenyltransferase | 2-Amino-4-hydroxy-6-hydroxymethyl-7,8-dihydropteridine diphosphate + 4-aminobenzoate ⇌ diphosphate(3-) + 7,8-dihydropteroate | intracellular | 2.5.1.15 | NOCYR_0409 or NOCYR_4480 | -
2-amino-4-hydroxy-6-hydroxymethyl-7,8-dihydropteridine:4-aminobenzoate 2-amino-4-hydroxydihydropteridine-6-methenyltransferase | H2O + 7,8-dihydropteroate ⇌ 4-aminobenzoate + 2-amino-6-(hydroxymethyl)-7,8-dihydropteridin-4-ol | intracellular | 2.5.1.15 | NOCYR_0409 or NOCYR_4480 | -
ATP:2-amino-4-hydroxy-6-hydroxymethyl-7,8-dihydropteridine 6'-pyrophosphotransferase | H(+) + 2-Amino-4-hydroxy-6-hydroxymethyl-7,8-dihydropteridine diphosphate + AMP ⇌ ATP + 2-amino-6-(hydroxymethyl)-7,8-dihydropteridin-4-ol | intracellular | 2.7.6.3 | NOCYR_0411 | -
2-amino-4-hydroxy-6-(D-erythro-1,2,3-trihydroxypropyl)-7,8-dihydropteridine glycolaldehyde-lyase | 7,8-dihydroneopterin ⇌ glycolaldehyde + 2-amino-6-(hydroxymethyl)-7,8-dihydropteridin-4-ol | intracellular | 4.1.2.25 | NOCYR_0410 | -
4-amino-4-deoxychorismate pyruvate-lyase | H(+) + pyruvate + 4-aminobenzoate ⇌ 4-amino-4-deoxychorismate(1-) | intracellular | 4.1.3.38 | NOCYR_0597 | -
chorismate:L-glutamine aminotransferase | chorismate(2-) + L-glutamine zwitterion ⇌ 4-amino-4-deoxychorismate(1-) + L-glutamate | intracellular | 2.6.1.85 | NOCYR_1651 | -
Tetrahydrofolyl-[Glu](n):L-glutamate gamma-ligase (ADP-forming) | Tetrahydrofolyl-[Glu](n) + ATP + L-glutamate ⇌ Tetrahydrofolyl-[Glu](n) + ADP + phosphate | intracellular | 6.3.2.17 | NOCYR_1411 | -
Tetrahydrofolate:L-glutamate gamma-ligase (ADP-forming) | ATP + (6S)-5,6,7,8-tetrahydrofolate + L-glutamate ⇌ a tetrahydrofolate-glutamate + ADP + phosphate | intracellular | 6.3.2.17 | NOCYR_1411 | -
GTP 8,9-lyase (cyclic pyranopterin monophosphate-forming) | H2O + GTP ⇌ diphosphate(3-) + cyclic pyranopterin monophosphate hydrate | intracellular | 4.1.99.18 | NOCYR_4081 | -
R09395 | cyclic pyranopterin monophosphate hydrate + 2 a sulfur acceptor ⇌ Molybdopterin | intracellular | - | NOCYR_4084 | -
5,6,7,8-tetrahydrofolate:NADP+ oxidoreductase | 2 H(+) + 2 NADPH + folate ⇌ 2 NADP(+) + (6S)-5,6,7,8-tetrahydrofolate | intracellular | 1.5.1.3 | NOCYR_4788 | -
2-Amino-4-hydroxy-6-(erythro-1,2,3-trihydroxypropyl) dihydropteridine triphosphate hydrolase | H(+) + H2O + 7,8-dihydroneopterin 3'-triphosphate(4-) ⇌ 2,5-Diamino-6-(5'-triphosphoryl-3',4'-trihydroxy-2'-oxopentyl)- amino-4-oxopyrimidine | intracellular | 3.5.4.16 | NOCYR_0408 | -
2,5-Diaminopyrimidine nucleoside triphosphate mutase | H(+) + triaminopyrimidine triphosphate ⇌ 2,5-Diamino-6-(5'-triphosphoryl-3',4'-trihydroxy-2'-oxopentyl)- amino-4-oxopyrimidine | intracellular | 3.5.4.16 | NOCYR_0408 | -
GTP 8,9-hydrolase | H(+) + H2O + GTP ⇌ Formamidopyrimidine nucleoside triphosphate | intracellular | 3.5.4.16 | NOCYR_0408 | -
formamidopyrimidine nucleoside triphosphate amidohydrolase | H2O + Formamidopyrimidine nucleoside triphosphate ⇌ 2 H(+) + formate + triaminopyrimidine triphosphate | intracellular | 3.5.4.16 | NOCYR_0408 | -
2-Amino-4-hydroxy-6-(erythro-1,2,3-trihydroxypropyl) dihydropteridine triphosphate phosphohydrolase (alkaline optimum) | 3 H2O + 7,8-dihydroneopterin 3'-triphosphate(4-) ⇌ 2 H(+) + 3 phosphate + 7,8-dihydroneopterin | intracellular | 3.1.3.1 | NOCYR_1826 or NOCYR_2250 or NOCYR_3541 | -